Gut microbiome atlas model msp_0143: Nitrogen metabolism
Organism: Parabacteroides sp. CAG:409 (metagenomic species pangenome msp_0143)
6 reactions.
The model file names no subsystems; reactions are grouped by the subsystem or pathway that their identifiers have in BiGG, VMH, KEGG or MetaCyc, so a group may be only a fragment of its pathway.

reaction | equation | compartment | EC | gene rule | PMID
Carbonic acid hydro-lyase | H+ + H2CO3 ⇌ H2O + CO2 | cytosol | 4.2.1.1 | - | -
Nitrile aminohydrolase | 2 H2O + R-CN ⇌ NH3 + Carboxylic acid | cytosol | 3.5.5.1, 3.5.5.2, 3.5.5.5, 3.5.5.7 | - | -
ATP:carbamate phosphotransferase | ADP + Carbamoylphosphate → ATP + H+ + Carbamate | cytosol | 2.7.2.2 | - | -
ammonia:ferricytochrome-c oxidoreductase | 2 H2O + NH3 + 6 Cytochrome c3+ → 8 H+ + Nitrite + 6 Cytochrome c2+ | cytosol | 1.7.2.2 | - | -
ammonium-hydroxide:NADP+ oxidoreductase | H2O + 3 NAD + NH4OH → 3 NADH + 3 H+ + Nitrite | cytosol | 1.7.1.4 | - | -
ethylnitronate:oxygen 2-oxidoreductase (nitrite-forming) | O2 + FMNH2 + Ethylnitronate → H2O + FMN + Acetaldehyde + Nitrite | cytosol | 1.13.12.16 | - | -